iOpol (iAMB-RWTH-Aachen/Opol-GSMM): Transport
Organism: an organism or community that the file does not name
141 reactions and 22 genes.
The model file names no subsystems; reactions are grouped by the subsystem or pathway that their identifiers have in BiGG, VMH, KEGG or MetaCyc, so a group may be only a fragment of its pathway.

1. 1-Phosphatidyl-1D-myo-inositol 4-phosphate nuclear transport (PI4Ptn)
   1-Phosphatidyl-1D-myo-inositol 4-phosphate [cytosol] <-> 1-Phosphatidyl-1D-myo-inositol 4-phosphate [nucleus]

2. D-alanine reversible transport via proton symport (ALADt2r)
   H+ [extracellular space] + D-Alanine [extracellular space] <-> H+ [cytosol] + D-Alanine [cytosol]

3. D-phenylalanine reversible transport via proton symport (PHEDt2r)
   H+ [extracellular space] + D-Phenylalanine [extracellular space] <-> H+ [cytosol] + D-Phenylalanine [cytosol]

4. acetate reversible transport via proton symport (ACt2e)
   H+ [extracellular space] + Acetate [extracellular space] -> H+ [cytosol] + Acetate [cytosol]
   Genes: OGAPODRAFT_15531 Closed in the default model.

5. Acetate transport into ER (ACter)
   Acetate [endoplasmic reticulum] <-> Acetate [cytosol]

6. adenosine transport in via proton symport (ADNt2)
   H+ [extracellular space] + Adenosine [extracellular space] -> H+ [cytosol] + Adenosine [cytosol]
   Genes: OGAPODRAFT_17282

7. L-asparagine reversible transport via proton symport (ASNt2r)
   H+ [extracellular space] + L-Asparagine [extracellular space] <-> H+ [cytosol] + L-Asparagine [cytosol]
   Genes: OGAPODRAFT_16486 or OGAPODRAFT_15788 or OGAPODRAFT_15786 or OGAPODRAFT_15788

8. L-aspartate reversible transport via proton symport (ASPt2r)
   H+ [extracellular space] + L-Aspartate [extracellular space] <-> H+ [cytosol] + L-Aspartate [cytosol]
   Genes: OGAPODRAFT_16486 or OGAPODRAFT_81921 or OGAPODRAFT_15788 or OGAPODRAFT_15786

9. cytosine transport in via proton symport (CSNt2)
   H+ [extracellular space] + Cytosine [extracellular space] -> H+ [cytosol] + Cytosine [cytosol]
   Genes: OGAPODRAFT_16973 or OGAPODRAFT_86506

10. cytidine transport in via proton symport (CYTDt2)
   H+ [extracellular space] + Cytidine [extracellular space] -> H+ [cytosol] + Cytidine [cytosol]
   Genes: OGAPODRAFT_17282

11. fumarate reversible transport via symport (FUMt2r)
   H+ [extracellular space] + Fumarate [extracellular space] <-> H+ [cytosol] + Fumarate [cytosol]

12. L-glutamate transport via proton symport, reversible (GLUt2r)
   H+ [extracellular space] + L-Glutamate [extracellular space] <-> H+ [cytosol] + L-Glutamate [cytosol]
   Genes: OGAPODRAFT_16486 or OGAPODRAFT_15788 or OGAPODRAFT_81921 or OGAPODRAFT_15788 or OGAPODRAFT_17416

13. L-histidine reversible transport via proton symport (HISt2r)
   H+ [extracellular space] + L-Histidine [extracellular space] <-> H+ [cytosol] + L-Histidine [cytosol]
   Genes: OGAPODRAFT_15788 or OGAPODRAFT_15786 or OGAPODRAFT_15788

14. Indoleacetaldehyde transport (extracellular) (ID3ACALDt)
   Indole-3-acetaldehyde [cytosol] <-> Indole-3-acetaldehyde [extracellular space]

15. L-isoleucine reversible transport via proton symport (ILEt2r)
   H+ [extracellular space] + L-Isoleucine [extracellular space] <-> H+ [cytosol] + L-Isoleucine [cytosol]
   Genes: OGAPODRAFT_15788 or OGAPODRAFT_15788

16. inosine transport in via proton symport (INSt2)
   H+ [extracellular space] + Inosine [extracellular space] -> H+ [cytosol] + Inosine [cytosol]

17. inositol transport in via proton symport (INSTt2)
   H+ [extracellular space] + myo-Inositol [extracellular space] -> H+ [cytosol] + myo-Inositol [cytosol]
   Genes: OGAPODRAFT_97622

18. L-leucine reversible transport via proton symport (LEUt2r)
   H+ [extracellular space] + L-Leucine [extracellular space] <-> H+ [cytosol] + L-Leucine [cytosol]
   Genes: OGAPODRAFT_15788 or OGAPODRAFT_15786 or OGAPODRAFT_15788

19. L-malate reversible transport via proton symport (MALt2r)
   H+ [extracellular space] + L-Malate [extracellular space] <-> H+ [cytosol] + L-Malate [cytosol]

20. malate/succinate mitochondrial shuttle (MALSUCCtm)
   L-Malate [cytosol] + Succinate [mitochondrion] <-> Succinate [cytosol] + L-Malate [mitochondrion]
   Genes: OGAPODRAFT_50282 or OGAPODRAFT_16239

21. alpha-ketoglutarate/malate transporter into peroxisomes (AKGMALtp)
   2-Oxoglutarate [cytosol] + L-Malate [peroxisome] <-> 2-Oxoglutarate [peroxisome] + L-Malate [cytosol]

22. phosphatidate reversible transport, mitochondrial, yeast-specific (PAtm_PP)
   Phosphatidate, yeast-specific [cytosol] <-> Phosphatidate, yeast-specific [mitochondrion]

23. L-phenylalanine reversible transport via proton symport (PHEt2r)
   H+ [extracellular space] + L-Phenylalanine [extracellular space] <-> H+ [cytosol] + L-Phenylalanine [cytosol]
   Genes: OGAPODRAFT_15788 or OGAPODRAFT_15788

24. riboflavin transport in via proton symport (RIBFLVt2)
   H+ [extracellular space] + Riboflavin [extracellular space] -> H+ [cytosol] + Riboflavin [cytosol]

25. L-serine reversible transport via proton symport (SERt2r)
   H+ [extracellular space] + L-Serine [extracellular space] <-> H+ [cytosol] + L-Serine [cytosol]
   Genes: OGAPODRAFT_16486 or OGAPODRAFT_15788 or OGAPODRAFT_15786 or OGAPODRAFT_81921 or OGAPODRAFT_15788

26. L-Serine mitochondrial permease (SERtm)
   L-Serine [cytosol] -> L-Serine [mitochondrion]
   Genes: OGAPODRAFT_8492

27. thymidine transport in via proton symport (THMDt2)
   H+ [extracellular space] + Thymidine [extracellular space] -> H+ [cytosol] + Thymidine [cytosol]

28. L-threonine reversible transport via proton symport (THRt2r)
   H+ [extracellular space] + L-Threonine [extracellular space] <-> H+ [cytosol] + L-Threonine [cytosol]
   Genes: OGAPODRAFT_15788 or OGAPODRAFT_15786 or OGAPODRAFT_15788

29. L-threonine mitochondrial permease (THRtm)
   L-Threonine [cytosol] -> L-Threonine [mitochondrion]
   Genes: OGAPODRAFT_8492

30. L-tryptophan reversible transport via proton symport (TRPt2r)
   H+ [extracellular space] + L-Tryptophan [extracellular space] <-> H+ [cytosol] + L-Tryptophan [cytosol]
   Genes: OGAPODRAFT_15788 or OGAPODRAFT_15788

31. L-tryptophan transport (TRPtm)
   L-Tryptophan [cytosol] -> L-Tryptophan [mitochondrion]
   Genes: OGAPODRAFT_8492

32. L-tyrosine reversible transport via proton symport (TYRt2r)
   H+ [extracellular space] + L-Tyrosine [extracellular space] <-> H+ [cytosol] + L-Tyrosine [cytosol]
   Genes: OGAPODRAFT_15788 or OGAPODRAFT_15788

33. L-tyrosine transport (TYRtm)
   L-Tyrosine [cytosol] -> L-Tyrosine [mitochondrion]
   Genes: OGAPODRAFT_8492

34. uracil transport in via proton symport (URAt2)
   H+ [extracellular space] + Uracil [extracellular space] -> H+ [cytosol] + Uracil [cytosol]
   Genes: OGAPODRAFT_95826

35. L-valine reversible transport via proton symport (VALt2r)
   H+ [extracellular space] + L-Valine [extracellular space] <-> H+ [cytosol] + L-Valine [cytosol]
   Genes: OGAPODRAFT_15788 or OGAPODRAFT_15788

36. (R,R)-butanediol transport (BTDt_RR)
   BDOH [cytosol] <-> BDOH [extracellular space]

37. sulfur diffusion (St)
   Sulfur [extracellular space] -> Sulfur [cytosol]

38. sulfur diffusion (Stm)
   Sulfur [cytosol] <-> Sulfur [mitochondrion]

39. Palmitoyl-CoA transport (PMTCOAtr)
   Palmitoyl-CoA [cytosol] <-> Palmitoyl-CoA [endoplasmic reticulum]

40. phosphate ER transport via symport (PIt2er)
   Phosphate [endoplasmic reticulum] + H+ [endoplasmic reticulum] <-> H+ [cytosol] + Phosphate [cytosol]

41. ATP transport into ER via diffusion (ATPter)
   ATP [cytosol] <-> ATP [endoplasmic reticulum]

42. ADP transport into ER via diffusion (ADPter)
   ADP [cytosol] <-> ADP [endoplasmic reticulum]

43. Phosphatidylinositol transport into ER (PTD1INOter)
   phosphatidyl-1D-myo-inositol, yeast-specific [endoplasmic reticulum] <-> phosphatidyl-1D-myo-inositol, yeast-specific [cytosol]

44. CDP tranport into peroxisomes via diffusion (CDPter)
   CDP [endoplasmic reticulum] <-> CDP [cytosol]

45. UDP-D-glucose transport to ER (UDPGLCtr)
   UDP-glucose [cytosol] <-> UDP-glucose [endoplasmic reticulum]

46. CTP transport into ER via diffusion (CTPter)
   CTP [cytosol] <-> CTP [endoplasmic reticulum]

47. ADP-ATP ER transport (ATPter_H)
   ATP [cytosol] + ADP [endoplasmic reticulum] <-> ADP [cytosol] + ATP [endoplasmic reticulum]

48. GDP-D-Mannose transport into ER (GDPMANter)
   GDP-D-mannose [cytosol] <-> GDP-D-mannose [endoplasmic reticulum]

49. L-Cystine ER transport (LCYSTINter)
   L-Cystine [endoplasmic reticulum] <-> L-Cystine [cytosol]

50. UMP transport (UMPter)
   UMP [endoplasmic reticulum] -> UMP [cytosol]

51. acp permease (ACPt)
   acyl carrier protein [extracellular space] -> acyl carrier protein [cytosol]

52. Acyl carrier protein transport, mitochondrial (ACPtm)
   acyl carrier protein [mitochondrion] <-> acyl carrier protein [cytosol]

53. chitin permease (CHITINt)
   Chitin (monomer) [extracellular space] <-> Chitin (monomer) [cytosol]

54. Chitosan permease (CHITOSt)
   Chitosan [extracellular space] <-> Chitosan [cytosol]

55. (R)-Lactate permease (D_LACt)
   D-Lactate [extracellular space] <-> D-Lactate [cytosol]
   Genes: OGAPODRAFT_16373

56. Growth (growth)
   Biomass [cytosol] -> Biomass [extracellular space]

57. Orthophosphate golgi transport (PIt2g)
   H+ [cytosol] + Phosphate [cytosol] <-> H+ [Golgi apparatus] + Phosphate [Golgi apparatus]

58. ADP-ATP golgi transport (ATPtg_H)
   ATP [cytosol] + H+ [Golgi apparatus] + ADP [Golgi apparatus] <-> ADP [cytosol] + H+ [cytosol] + ATP [Golgi apparatus]

59. h2s transport (diffusion) (H2Stm)
   Hydrogen sulfide [mitochondrion] <-> Hydrogen sulfide [cytosol]
   Genes: OGAPODRAFT_24938

60. Nicotinamine Mitochondrial permease (NCAMtm)
   Nicotinamide [cytosol] <-> Nicotinamide [mitochondrion]

61. O-acetyl-L-homoserine mitochondrial permease (ACHMStm)
   O-Acetyl-L-homoserine [cytosol] <-> O-Acetyl-L-homoserine [mitochondrion]

62. L-homoserine mitochondrial permease (HOMtm)
   L-Homoserine [mitochondrion] <-> L-Homoserine [cytosol]

63. orotate mitochondrial permease (OROTtm)
   Orotate [cytosol] <-> Orotate [mitochondrion]

64. L-cysteine mitochondrial permease (CYStm)
   L-Cysteine [cytosol] <-> L-Cysteine [mitochondrion]
   Genes: OGAPODRAFT_8492

65. 1-Pyrroline-5-carboxylate transport into mitochondria (1PYR5Ctm)
   1-Pyrroline-5-carboxylate [mitochondrion] <-> 1-Pyrroline-5-carboxylate [cytosol]

66. Glutathione transport into mitochondria (GTHRDtm)
   Reduced glutathione [mitochondrion] <-> Reduced glutathione [cytosol]

67. O-acetyl-L-serine mitochondrial permease (ACSERtm)
   O-Acetyl-L-serine [cytosol] <-> O-Acetyl-L-serine [mitochondrion]

68. N2-acetyl-L-ornithine mitochondrial permease (ACORNtm)
   N-Acetylornithine [cytosol] -> N-Acetylornithine [mitochondrion] Closed in the default model.

69. Fe2 transport into mitochondria via diffusion (FEt1m)
   Fe2+ [cytosol] <-> Fe2+ [mitochondrion]

70. dihydroorotate mitochondrial permease (DHORtm)
   (S)-Dihydroorotate [cytosol] <-> (S)-Dihydroorotate [mitochondrion]

71. Mitochondrial membrane transporter (2HETHPPtm)
   2-(alpha-Hydroxyethyl)thiamine diphosphate [cytosol] <-> 2-(alpha-Hydroxyethyl)thiamine diphosphate [mitochondrion]
   Genes: OGAPODRAFT_15739

72. 2-acetolactate mitochondrial permease (ALACtm)
   (S)-2-Acetolactate [mitochondrion] <-> (S)-2-Acetolactate [cytosol]

73. carbamoyl phosphate mitochondrial permease (CBPtm)
   Carbamoyl phosphate [cytosol] <-> Carbamoyl phosphate [mitochondrion]

74. coproporphyrinogen III mitochondrial permease (CPPPG3tm)
   Coproporphyrinogen III [cytosol] <-> Coproporphyrinogen III [mitochondrion]

75. Homocitrate transport into mitochondria (HCITtm)
   Homocitrate [cytosol] <-> Homocitrate [mitochondrion]

76. lactaldehyd mitochondrial permease (LCADtm)
   L-Lactaldehyde [cytosol] <-> L-Lactaldehyde [mitochondrion]

77. L-kynurenine mitochondrial permease (LKYNRtm)
   L-Kynurenine [cytosol] <-> L-Kynurenine [mitochondrion]

78. trans,trans,cis-Geranylgeranyl diphosphate transport into mitochondria (TTC_GGDPtm)
   trasn,trans,cis-Geranylgeranyl diphosphate [cytosol] <-> trasn,trans,cis-Geranylgeranyl diphosphate [mitochondrion]

79. (R)-2,3-Dihydroxy-3-methylpentanoate mitochondrial transport (23DHMPtm)
   (R)-2,3-Dihydroxy-3-methylpentanoate [mitochondrion] <-> (R)-2,3-Dihydroxy-3-methylpentanoate [cytosol]

80. acetylcarnitine/carnitine mitochondrial shuttle (CRNCAR8tp)
   Carnitine [cytosol] + O-Octanoylcarnitine [peroxisome] <-> Carnitine [peroxisome] + O-Octanoylcarnitine [cytosol]

81. Crotonoyl-CoA transport into peroxisomes via diffusion (B2COAtp)
   Crotonoyl-CoA [peroxisome] <-> Crotonoyl-CoA [cytosol]

82. Citrate transport into peroxisomes via diffusion (CITtp)
   Citrate [cytosol] <-> Citrate [peroxisome]

83. peroxisomal transport of (9Z,12Z,15Z)-Octadecatrienoyl-CoA (FA183COAabcp)
   ATP [cytosol] + H2O [cytosol] + (9Z,12Z,15Z)-Octadecatrienoyl-CoA [cytosol] -> ADP [cytosol] + H+ [cytosol] + Phosphate [cytosol] + (9Z,12Z,15Z)-Octadecatrienoyl-CoA [peroxisome]
   Genes: OGAPODRAFT_94548 or OGAPODRAFT_15568

84. peroxisomal transport of tetracosanoyl-CoA (FA240COAabcp)
   ATP [cytosol] + H2O [cytosol] + Tetracosanoyl-CoA [cytosol] -> ADP [cytosol] + H+ [cytosol] + Phosphate [cytosol] + Tetracosanoyl-CoA [peroxisome]
   Genes: OGAPODRAFT_94548 or OGAPODRAFT_15568

85. peroxisomal transport of hexacosanoyl-CoA (FA260COAabcp)
   ATP [cytosol] + H2O [cytosol] + Hexacosanoyl-CoA [cytosol] -> ADP [cytosol] + H+ [cytosol] + Phosphate [cytosol] + Hexacosanoyl-CoA [peroxisome]
   Genes: OGAPODRAFT_94548 or OGAPODRAFT_15568

86. Dihydroxyacetone transport via facilitated diffusion (DHAtv)
   Dihydroxyacetone [vacuole] <-> Dihydroxyacetone [cytosol]

87. Dihydroxyacetone peroxisomal transport (DHAtx)
   Dihydroxyacetone [peroxisome] <-> Dihydroxyacetone [cytosol]

88. GDP-GTP transport into vacuole (GTPGDPtv)
   GDP [cytosol] + GTP [vacuole] <-> GTP [cytosol] + GDP [vacuole]

89. Mannose transport (MANtv)
   D-Mannose [vacuole] <-> D-Mannose [cytosol]

90. GTP transport into vacuole via diffusion (GTPtv)
   GTP [cytosol] <-> GTP [vacuole]

91. Inorganic phosphate exchange, diffusion (PItv)
   H+ [cytosol] + Phosphate [cytosol] <-> Phosphate [vacuole] + H+ [vacuole]
   Genes: OGAPODRAFT_15724

92. D-mannitol transport via passive diffusion (MNTt)
   D-Mannitol [extracellular space] <-> D-Mannitol [cytosol]

93. Methanol extracellular transport (METOHte)
   Methanol [cytosol] <-> Methanol [extracellular space]

94. Methanol peroxisomal transport (METOHtx)
   Methanol [cytosol] <-> Methanol [peroxisome]

95. oxygen peroxisomal transport (O2tx)
   Oxygen [peroxisome] <-> Oxygen [cytosol]

96. phosphatidylserine vacuolar transport, yeast-specific (PStv_PP)
   phosphatidylserine, yeast-specific [cytosol] <-> phosphatidylserine, yeast-specific [vacuole]

97. phosphatidylethanolamine vacuolar transport, yeast-specific (PEtv_PP)
   phosphatidylethanolamine, yeast-specific [cytosol] <-> phosphatidylethanolamine, yeast-specific [vacuole]

98. L-arabinitol transport via passive diffusion (L_ABTt)
   L-Arabinitol [extracellular space] <-> L-Arabinitol [cytosol]

99. phosphatidylserine mitochondrial  transport, yeast-specific (PStm_PP)
   phosphatidylserine, yeast-specific [cytosol] <-> phosphatidylserine, yeast-specific [mitochondrion]

100. phosphatidylethanolamine mitochondrial transport, yeast-specific (PEtm_PP)
   phosphatidylethanolamine, yeast-specific [cytosol] <-> phosphatidylethanolamine, yeast-specific [mitochondrion]

101. Glyceraldehyde 3-phosphate peroxisomal transport (G3Ptx)
   Glyceraldehyde 3-phosphate [peroxisome] <-> Glyceraldehyde 3-phosphate [cytosol]

102. formaldehyde peroxisomal transport (FALDtx)
   Formaldehyde [peroxisome] <-> Formaldehyde [cytosol]

103. xylulose-5-phosphate transport (XU5Ptx)
   D-Xylulose 5-phosphate [cytosol] <-> D-Xylulose 5-phosphate [peroxisome]

104. NADPH dehydrogenase, cytosolic/mitochondrial (NADPH2_u6cm), EC 1.6.99.3
   H+ [cytosol] + Ubiquinone-6 [mitochondrion] + NADPH [cytosol] -> Ubiquinol-6 [mitochondrion] + NADP [cytosol]
   Genes: OGAPODRAFT_16749

105. D-arabinitol transport via passive diffusion (D_ABTt)
   D-Arabitol [cytosol] <-> D-Arabitol [extracellular space]

106. peroxisomal transport of eicosanoyl-CoA (FA200COAabcp)
   ATP [cytosol] + Eicosanoyl-CoA [cytosol] -> ADP [cytosol] + Phosphate [cytosol] + Eicosanoyl-CoA [peroxisome]
   Genes: OGAPODRAFT_94548 or OGAPODRAFT_15568

107. peroxisomal transport of docosanoyl-CoA (FA220COAabcp)
   ATP [cytosol] + Docosanoyl-CoA [cytosol] -> ADP [cytosol] + Phosphate [cytosol] + Docosanoyl-CoA [peroxisome]
   Genes: OGAPODRAFT_94548 or OGAPODRAFT_15568

108. Dihydroxyacetone phosphate transport from peroxisomes (DHAPtx)
   Dihydroxyacetone phosphate [peroxisome] <-> Dihydroxyacetone phosphate [cytosol]

109. Dihydroxyacetone phosphotransferase (DHAPtv)
   Dihydroxyacetone phosphate [cytosol] -> Dihydroxyacetone phosphate [vacuole]

110. Tetradecanoate transport out of peroxisome (FA140tpc)
   tetradecanoate [peroxisome] -> tetradecanoate [cytosol]

111. Tetradecenoate transport out of peroxisome (FA141tpc)
   tetradecenoate [peroxisome] -> tetradecenoate [cytosol]

112. Hexadecanoate transport out of peroxisome (FA160tpc)
   Hexadecanoate [peroxisome] -> Hexadecanoate [cytosol]

113. Hexadecenoate transport out of peroxisome (FA161tpc)
   Hexadecenoate [peroxisome] -> Hexadecenoate [cytosol]

114. Octadecanoate transport out of peroxisome (FA180tpc)
   octadecanoate [peroxisome] -> octadecanoate [cytosol]

115. Octadecenoate transport out of peroxisome (FA181tpc)
   octadecenoate [peroxisome] -> octadecenoate [cytosol]

116. Octadecadienoate transport out of peroxisome (FA182tpc)
   octadecadienoate [peroxisome] -> octadecadienoate [cytosol]

117. Octadecadienoate transport out of peroxisome (FA183tpc)
   (9Z,12Z,15Z)-Octadecatrienoic acid [peroxisome] -> (9Z,12Z,15Z)-Octadecatrienoic acid [cytosol]

118. Hexacosanoate transport out of peroxisome (FA260tpc)
   hexacosanoate [peroxisome] -> hexacosanoate [cytosol]

119. Agmatine transporter (AGMt)
   Agmatine [extracellular space] -> Agmatine [cytosol] Closed in the default model.

120. L-Prolinylglycine transporter (PROGLYt)
   L-Prolinylglycine [extracellular space] -> L-Prolinylglycine [cytosol] Closed in the default model.

121. Formamide transporter (FRMDt)
   Formamide [extracellular space] -> Formamide [cytosol] Closed in the default model.

122. Dihydroxyacetone transporter (DHAt)
   Dihydroxyacetone [extracellular space] -> Dihydroxyacetone [cytosol] Closed in the default model.

123. Amygdalin transporter (AMGDLt)
   Amygdalin [extracellular space] -> Amygdalin [cytosol] Closed in the default model.

124. Dulcitol transporter (DCTLt)
   Dulcitol [extracellular space] -> Dulcitol [cytosol] Closed in the default model.

125. Maltotriose Transporter (MTOSEt)
   Maltotriose [cytosol] -> Maltotriose [extracellular space] Closed in the default model.

126. D-Melezitose Transporter (MELZITt)
   D-Melezitose [cytosol] -> D-Melezitose [extracellular space] Closed in the default model.

127. Palatinose transporter (PALAt)
   Palatinose [cytosol] -> Palatinose [extracellular space] Closed in the default model.

128. Turanose transporter (TURt)
   Turanose [cytosol] -> Turanose [extracellular space] Closed in the default model.

129. g-Hydroxybutyric acid  Exchange (Ex_hba)
   g-Hydroxybutyric acid [cytosol] -> g-Hydroxybutyric acid [extracellular space] Closed in the default model.

130. Mandelonitril transport (MITRILt)
   Mandelonitrile [cytosol] -> Mandelonitrile [extracellular space] Closed in the default model.

131. Psicose transport (PSIt)
   D-Psicose [extracellular space] -> D-Psicose [cytosol] Closed in the default model.

132. Raffinose/stachyose/melibiose transport system (MsmEFGK)
   ATP [cytosol] + D-Raffinose [extracellular space] -> ADP [cytosol] + D-Raffinose [cytosol] Closed in the default model.

133. Allose transport (ALLt)
   b-D-Allose [extracellular space] -> b-D-Allose [cytosol] Closed in the default model.

134. Citramalate transport (CMALt)
   Citramalic acid [extracellular space] -> Citramalic acid [cytosol] Closed in the default model.

135. Oxalomalate transport (OMALt)
   Oxalomalic acid [extracellular space] -> Oxalomalic acid [cytosol] Closed in the default model.

136. L-arabitinol transport (ABTLt)
   L-Arabitol [extracellular space] -> L-Arabitol [cytosol] Closed in the default model.

137. Erythritol transport system (eryEFG)
   ATP [cytosol] + i-Erythritol [extracellular space] -> ADP [cytosol] + i-Erythritol [cytosol] Closed in the default model.

138. Putative sn-glycerol 3-phosphate transport system (UgpABCE)
   ATP [cytosol] + Glycerol 3-phosphate [extracellular space] -> ADP [cytosol] + Glycerol 3-phosphate [cytosol] Closed in the default model.

139. glycerol-3-phosphate shuttle (GLYC3Ptmc)
   Glycerol 3-phosphate [cytosol] <-> Glycerol 3-phosphate [mitochondrion]

140. D-galactose transport in via proton symport (GALt2)
   H+ [extracellular space] + D-Galactose [extracellular space] -> H+ [cytosol] + D-Galactose [cytosol]
   Genes: OGAPODRAFT_13736 or OGAPODRAFT_17416

141. Galactose transport out of cell (GALTe)
   D-Galactose [cytosol] -> D-Galactose [extracellular space] Closed in the default model.

Genes: OGAPODRAFT_15531, OGAPODRAFT_17282, OGAPODRAFT_16486, OGAPODRAFT_15788, OGAPODRAFT_15786, OGAPODRAFT_81921, OGAPODRAFT_16973, OGAPODRAFT_86506, OGAPODRAFT_13736, OGAPODRAFT_17416, OGAPODRAFT_97622, OGAPODRAFT_95826, OGAPODRAFT_16373, OGAPODRAFT_24938, OGAPODRAFT_8492, OGAPODRAFT_50282, OGAPODRAFT_16239, OGAPODRAFT_15739, OGAPODRAFT_94548, OGAPODRAFT_15568, OGAPODRAFT_15724, OGAPODRAFT_16749